Cyanoamino acid metabolism in Escherichia coli (strain ATCC 8739 / DSM 1576 / Crooks)
Subsystem of Path2Models BMID000000141760, a genome-scale metabolic model of Escherichia coli (strain ATCC 8739 / DSM 1576 / Crooks). It holds 10 reactions and 14 genes.
The model assigns no subsystems; reactions are grouped by the KEGG pathway of their KEGG reaction, so a group may be only a fragment of its pathway. Arrows are two-way because the pipeline did not curate directions.

- (6R)-5,10-methylenetetrahydrofolate + H2O + glycine ⇌ L-serine + (6S)-5,6,7,8-tetrahydrofolate in the intracellular. 5,10-Methylenetetrahydrofolate:glycine hydroxymethyltransferase (EC 2.1.2.1), encoded by EcolC_1126 or EcolC_0804 or MetaCyc_GI3G_1157_MONOMER. KEGG R00945.
- H2O + gamma-Glutamyl-beta-cyanoalanine ⇌ H(+) + 3-cyano-L-alaninate + L-glutamate in the intracellular. (5-Glutamyl)-peptide:amino-acid 5-glutamyltransferase (EC 2.3.2.2), encoded by EcolC_0269. KEGG R03970.
- H2O + gamma-glutamyl-beta-aminopropiononitrile ⇌ β-aminopropionitrile + L-glutamate in the intracellular. gamma-Glutamyl-beta-aminopropiononitrile amidohydrolase (EC 2.3.2.2), encoded by EcolC_0269. KEGG R03971.
- H2O + linamarin ⇌ beta-D-glucose + 2-hydroxy-2-methylpropanenitrile in the intracellular. RXN-5341.c (EC 3.2.1.21), encoded by EcolC_1515. KEGG R10040.
- beta-D-glucose + (2R)-2-hydroxy-2-methylbutanenitrile ⇌ lotaustralin + H2O in the intracellular. RXN-9674.c (EC 3.2.1.21), encoded by EcolC_1515. KEGG R10039.
- H2O + dhurrin ⇌ beta-D-glucose + (S)-4-hydroxymandelonitrile in the intracellular. RXN-9588.c (EC 3.2.1.-, 3.2.1.21), encoded by EcolC_1515. KEGG R10035.
- H2O + (R)-amygdalin ⇌ (R)-prunasin + D-glucopyranose in the intracellular. amygdalin beta-glucosidase (EC 3.2.1.117, 3.2.1.21), encoded by EcolC_1515. KEGG R02985.
- H2O + (R)-prunasin ⇌ mandelonitrile + D-glucopyranose in the intracellular. (R)-Prunasin beta-D-glucohydrolase (EC 3.2.1.118, 3.2.1.21), encoded by EcolC_1515. KEGG R02558.
- H(+) + diphosphate(3-) + AMP + L-asparagine zwitterion ⇌ NH4(+) + ATP + L-aspartate(1-) in the intracellular. L-aspartate:ammonia ligase (AMP-forming) (EC 6.3.1.1, 6.3.5.4), encoded by EcolC_4250 or EcolC_0757 or EcolC_1865 or EcolC_2982 or MetaCyc_GI3G_3045_MONOMER or MetaCyc_GI3G_4367_MONOMER. KEGG R00483.
- NH4(+) + L-aspartate(1-) ⇌ L-asparagine zwitterion + H2O in the intracellular. L-Asparagine amidohydrolase (EC 3.5.1.1, 3.5.1.38, 3.5.5.4), encoded by EcolC_0757 or EcolC_1865 or EcolC_2982 or EcolC_4250 or MetaCyc_GI3G_771_MONOMER or MetaCyc_GI3G_1908_MONOMER or MetaCyc_GI3G_2872_MONOMER. KEGG R00485.